One subsystem of bin_010 (David-Lee86/min-com-choc), a genome-scale metabolic model of an organism or community that the file does not name: 4 reactions and 2 genes.

- L-alanyl-γ-D-glutamyl-meso-2,6-diaminopimeloyl-D-alanine + H2O -> L-alanyl-γ-D-glutamyl-meso-diaminopimelate + D-alanine in the cytosol. L-lysyl-D-alanine carboxypeptidase, no gene assigned.
- L-alanyl-γ-D-glutamyl-meso-diaminopimelate + H2O -> L-alanyl-D-glutamate + meso-diaminopimelate in the cytosol. RXN0-961, no gene assigned.
- L-alanyl-D-glutamate -> L-alanyl-L-glutamate in the cytosol. L-alanyl-gamma-glutamate epimerase, encoded by (bin_010_contig26_105391_105984_-) or (bin_010_contig26_106005_106478_-).
- L-alanyl-L-glutamate + H2O -> L-alanine + L-glutamate in the cytosol. L-alanyl-gamma-L-glutamate peptidase, no gene assigned.

Subsystem: muropeptide degradation